Pyrimidine metabolism in Helicobacter pylori (strain Shi470)
Subsystem of Path2Models BMID000000141607, a genome-scale metabolic model of Helicobacter pylori (strain Shi470). It holds 50 reactions and 53 genes.
The model assigns no subsystems; reactions are grouped by the KEGG pathway of their KEGG reaction, so a group may be only a fragment of its pathway. Arrows are two-way because the pipeline did not curate directions.

reaction | equation | compartment | EC | gene rule | PMID
MNXR56029_i: ATP:UMP phosphotransferase | UDP + ADP ⇌ ATP + UMP(2-) | intracellular | 2.7.4.14, 2.7.4.22, 2.7.4.25, 2.7.4.4 | HPSH_02925 or MetaCyc_GHHZ_587_MONOMER | -
MNXR3875_i: Uridine 5'-monophosphate phosphohydrolase | H2O + UMP(2-) ⇌ uridine + phosphate | intracellular | 3.1.3.1, 3.1.3.2, 3.1.3.25, 3.1.3.31, 3.1.3.5, 3.1.4.16 | HPSH_04900 | -
MNXR56043_i: GTP:uridine 5'-phosphotransferase | H(+) + uridine + GTP ⇌ H(+) + GDP(2-) + UMP(2-) | intracellular | 2.7.1.48 | - | -
MNXR55181_i: GTP:cytidine 5'-phosphotransferase | H(+) + cytidine + GTP ⇌ H(+) + GDP(2-) + CMP | intracellular | 2.7.1.-, 2.7.1.48 | - | -
MNXR3967_i: orotidine-5'-phosphate carboxy-lyase (UMP-forming) | H(+) + orotidine 5'-phosphate(3-) ⇌ CO(2) + UMP(2-) | intracellular | 4.1.1.23 | HPSH_00025 or MetaCyc_GHHZ_5_MONOMER | -
MNXR56037_i: UMP:diphosphate phospho-alpha-D-ribosyltransferase | uracil + 5-phosphoribosyl diphosphate ⇌ diphosphate(3-) + UMP(2-) | intracellular | 2.4.2.9 | - | -
MNXR55810_i: Orotidine-5'-phosphate:diphosphate phospho-alpha-D-ribosyl-transferase | orotate + 5-phosphoribosyl diphosphate ⇌ diphosphate(3-) + orotidine 5'-phosphate(3-) | intracellular | 2.4.2.10 | HPSH_06515 or MetaCyc_GHHZ_1301_MONOMER | -
MNXR59158_i: UTP:RNA uridylyltransferase | diphosphate(3-) + A 3'-phosphopolynucleotide ⇌ UTP (3-) + A 3'-phosphopolynucleotide | intracellular | 2.7.7.48, 2.7.7.52, 2.7.7.6 | HPSH_02930 or HPSH_06195 or HPSH_06690 | -
MNXR59153_i: polyribonucleotide:phosphate uridylyltransferase | UDP + A 3'-phosphopolynucleotide ⇌ A 3'-phosphopolynucleotide + phosphate | intracellular | 2.7.7.8 | HPSH_06280 | -
MNXR59157_i: CTP:RNA cytidylyltransferase (DNA-directed) | A 3'-phosphopolynucleotide + CTP(3-) ⇌ diphosphate(3-) + A 3'-phosphopolynucleotide | intracellular | 2.7.7.48, 2.7.7.6 | HPSH_02930 or HPSH_06195 or HPSH_06690 | -
MNXR59155_i: polyribonucleotide:phosphate cytidylyltransferase | CDP + A 3'-phosphopolynucleotide ⇌ A 3'-phosphopolynucleotide + phosphate | intracellular | 2.7.7.8 | HPSH_06280 | -
MNXR14584_i: Deoxycytidine triphosphate:DNA deoxynucleotidyltransferase (DNA-directed) | diphosphate(3-) + DNA ⇌ dCTP(3-) + DNA | intracellular | 2.7.7.7 | HPSH_02205 or HPSH_03280 or HPSH_04415 or HPSH_06365 or HPSH_06460 or HPSH_07475 or HPSH_07530 or HPSH_07970 | -
MNXR55764_i: ATP:dCDP phosphotransferase | H(+) + ATP + dCDP ⇌ dCTP(3-) + ADP | intracellular | 2.7.4.6 | HPSH_01015 or MetaCyc_GHHZ_203_MONOMER | -
MNXR1475_i: dCTP aminohydrolase | H(+) + H2O + dCTP(3-) ⇌ NH4(+) + dUTP(3-) | intracellular | 3.5.4.13, 3.5.4.14 | HPSH_05555 or MetaCyc_GHHZ_1103_MONOMER | -
MNXR1816_i: dUTP nucleotidohydrolase | H2O + dUTP(3-) ⇌ H(+) + diphosphate(3-) + dUMP | intracellular | 3.6.1.19, 3.6.1.23 | HPSH_02485 or MetaCyc_GHHZ_498_MONOMER | -
MNXR16754_i: 5,10-methylenetetrahydrofolate,NADPH:dUMP C-methyltransferase | H(+) + (6R)-5,10-methylenetetrahydrofolate + dUMP + NADPH ⇌ dTMP + NADP(+) + (6S)-5,6,7,8-tetrahydrofolate | intracellular | 2.1.1.148 | HPSH_07875 or MetaCyc_GHHZ_1569_MONOMER | -
MNXR55303_i: ATP:dTMP phosphotransferase | dTDP + ADP ⇌ dTMP + ATP | intracellular | 2.7.4.12, 2.7.4.9 | HPSH_07550 or MetaCyc_GHHZ_1507_MONOMER | -
MNXR3878_i: Thymidylate 5'-phosphohydrolase | H2O + dTMP ⇌ thymidine + phosphate | intracellular | 3.1.3.35, 3.1.3.5 | HPSH_04900 | -
MNXR5091_i: ATP:thymidine 5'-phosphotransferase | H(+) + dTMP + ADP ⇌ ATP + thymidine | intracellular | 2.7.1.21 | - | -
MNXR5093_i: thymidine:phosphate deoxy-alpha-D-ribosyltransferase | thymidine + phosphate ⇌ thymine + 2-deoxy-alpha-D-ribose 1-phosphate(2-) | intracellular | 2.4.2.2, 2.4.2.4 | - | -
MNXR1813_i: deoxyuridine:orthophosphate 2-deoxy-D-ribosyltransferase | 2'-deoxyuridine + phosphate ⇌ uracil + 2-deoxy-alpha-D-ribose 1-phosphate(2-) | intracellular | 2.4.2.1, 2.4.2.2, 2.4.2.23, 2.4.2.4 | HPSH_06105 | -
MNXR1306_i: Cytosine aminohydrolase | H(+) + H2O + cytosine ⇌ NH4(+) + uracil | intracellular | 3.5.4.1 | - | -
MNXR1476_i: CTP aminohydrolase | H(+) + H2O + CTP(3-) ⇌ UTP (3-) + NH4(+) | intracellular | 3.5.4.13 | HPSH_05555 | -
MNXR1317_i: UTP:ammonia ligase (ADP-forming) | 2 H(+) + CTP(3-) + ADP + phosphate ⇌ UTP (3-) + NH4(+) + ATP | intracellular | 6.3.4.2 | HPSH_01805 | -
MNXR1374_i: Cytidine aminohydrolase | H(+) + H2O + cytidine ⇌ NH4(+) + uridine | intracellular | 3.5.4.5 | - | -
MNXR4548_i: Uridine:phosphate alpha-D-ribosyltransferase | uridine + phosphate ⇌ uracil + alpha-D-ribose 1-phosphate(2-) | intracellular | 2.4.2.2, 2.4.2.3 | - | -
MNXR5306_i: ATP:uridine 5'-phosphotransferase | H(+) + ADP + UMP(2-) ⇌ uridine + ATP | intracellular | 2.7.1.48 | - | -
MNXR55759_i: ATP:UDP phosphotransferase | H(+) + UDP + ATP ⇌ UTP (3-) + ADP | intracellular | 2.7.4.6 | HPSH_01015 or MetaCyc_GHHZ_203_MONOMER | -
MNXR32700_i: UTP:L-glutamine amido-ligase (ADP-forming) | 2 H(+) + CTP(3-) + ADP + L-glutamate + phosphate ⇌ UTP (3-) + H2O + ATP + L-glutamine zwitterion | intracellular | 6.3.4.2 | HPSH_01805 or MetaCyc_GHHZ_360_MONOMER | -
MNXR33037_i: hydrogen-carbonate:L-glutamine amido-ligase (ADP-forming, carbamate-phosphorylating) | H2O + 2 ATP + L-glutamine zwitterion + bicarbonate ⇌ 2 H(+) + carbamoyl phosphate(2-) + 2 ADP + L-glutamate + phosphate | intracellular | 6.3.5.5 | HPSH_04840 or HPSH_06400 or MetaCyc_GHHZ_964_MONOMER or MetaCyc_GHHZ_1279_MONOMER | -
MNXR856_i: carbamoyl-phosphate:L-aspartate carbamoyltransferase | H(+) + N-carbamoyl-L-aspartate(2-) + phosphate ⇌ carbamoyl phosphate(2-) + L-aspartate(1-) | intracellular | 2.1.3.2 | HPSH_01890 or MetaCyc_GHHZ_377_MONOMER | -
MNXR5095_i: 5,10-Methylenetetrahydrofolate:dUMP C-methyltransferase | (6R)-5,10-methylenetetrahydrofolate + dUMP ⇌ dTMP + dihydrofolate(2-) | intracellular | 2.1.1.45 | - | -
MNXR5117_i: NADPH:oxidized-thioredoxin oxidoreductase | H(+) + thioredoxin disulfide + NADPH ⇌ thioredoxin + NADP(+) | intracellular | 1.6.4.5, 1.8.1.9 | HPSH_02680 or HPSH_06005 or MetaCyc_GHHZ_538_MONOMER or MetaCyc_GHHZ_1193_MONOMER | -
MNXR55892_i: 2'-Deoxyuridine 5'-diphosphate:oxidized-thioredoxin 2'-oxidoreductase | thioredoxin + UDP ⇌ thioredoxin disulfide + H2O + dUDP | intracellular | 1.17.4.1 | HPSH_03465 or HPSH_05595 or MetaCyc_GHHZ_690_MONOMER or MetaCyc_GHHZ_1111_MONOMER | -
MNXR55763_i: ATP:dUDP phosphotransferase | H(+) + ATP + dUDP ⇌ dUTP(3-) + ADP | intracellular | 2.7.4.6 | HPSH_01015 or MetaCyc_GHHZ_203_MONOMER | -
MNXR56041_i: ATP:dUMP phosphotransferase | dUDP + ADP ⇌ dUMP + ATP | intracellular | 2.7.4.14, 2.7.4.22, 2.7.4.25, 2.7.4.4, 2.7.4.9, 2.7.4.- | HPSH_07550 | -
MNXR55890_i: 2'-Deoxycytidine diphosphate:oxidized-thioredoxin 2'-oxidoreductase | thioredoxin + CDP ⇌ thioredoxin disulfide + H2O + dCDP | intracellular | 1.17.4.1 | HPSH_03465 or HPSH_05595 | -
MNXR14585_i: deoxythymidine triphosphate:DNA deoxynucleotidyltransferase (DNA-directed) | diphosphate(3-) + DNA ⇌ dTTP(3-) + DNA | intracellular | 2.7.7.7 | HPSH_02205 or HPSH_03280 or HPSH_04415 or HPSH_06365 or HPSH_06460 or HPSH_07475 or HPSH_07530 or HPSH_07970 | -
MNXR55761_i: ATP:dTDP phosphotransferase | H(+) + dTDP + ATP ⇌ dTTP(3-) + ADP | intracellular | 2.7.4.6 | HPSH_01015 or MetaCyc_GHHZ_203_MONOMER | -
MNXR9364_i: (S)-dihydroorotate:fumarate oxidoreductase | orotate + succinate(2-) ⇌ (S)-dihydroorotate + fumarate(2-) | intracellular | 1.3.98.1 | HPSH_02255 or MetaCyc_GHHZ_451_MONOMER | -
MNXR1576_i: (S)-dihydroorotate amidohydrolase | H2O + (S)-dihydroorotate ⇌ H(+) + N-carbamoyl-L-aspartate(2-) | intracellular | 3.5.2.3 | HPSH_01385 or HPSH_03970 or MetaCyc_GHHZ_276_MONOMER or MetaCyc_GHHZ_789_MONOMER | -
MNXR59294_i: (S)-dihydroorotate:quinone oxidoreductase | orotate + a quinol ⇌ a quinone + (S)-dihydroorotate | intracellular | 1.3.5.2 | HPSH_02255 | -
MNXR5700_i: (S)-dihydroorotate:NAD+ oxidoreductase | H(+) + NADH(2-) + orotate ⇌ (S)-dihydroorotate + NAD(+) | intracellular | 1.3.1.14, 1.3.3.2, 1.3.99.11 | HPSH_02255 | -
MNXR55760_i: ATP:CDP phosphotransferase | H(+) + CDP + ATP ⇌ CTP(3-) + ADP | intracellular | 2.7.4.3, 2.7.4.6 | HPSH_01015 or MetaCyc_GHHZ_203_MONOMER | -
MNXR3877_i: Cytidine-5'-monophosphate phosphohydrolase | H2O + CMP ⇌ cytidine + phosphate | intracellular | 3.1.3.1, 3.1.3.2, 3.1.3.5 | HPSH_04900 | -
MNXR1376_i: ATP:cytidine 5'-phosphotransferase | H(+) + CMP + ADP ⇌ ATP + cytidine | intracellular | 2.7.1.-, 2.7.1.48, 2.7.1.76 | - | -
MNXR3876_i: 2'-Deoxycytidine 5'-monophosphate phosphohydrolase | H2O + dCMP(2-) ⇌ 2'-deoxycytidine + phosphate | intracellular | 3.1.3.-, 3.1.3.5 | HPSH_04900 | -
MNXR34_i: 2',3'-Cyclic UMP 3'-nucleotidohydrolase | H2O + 2',3'-cyclic UMP ⇌ H(+) + 3'-UMP | intracellular | 3.1.4.16 | HPSH_00520 | -
MNXR35_i: 2',3'-Cyclic CMP 3'-nucleotidohydrolase | H2O + 2',3'-cyclic CMP ⇌ H(+) + 3'-CMP | intracellular | 3.1.4.16 | HPSH_00520 | -
MNXR55182_i: ATP:CMP phosphotransferase | CDP + ADP ⇌ ATP + CMP | intracellular | 2.7.4.14, 2.7.4.25, 2.7.4.3 | - | -

Genes: HPSH_03465, HPSH_05595, MetaCyc_GHHZ_690_MONOMER, MetaCyc_GHHZ_1111_MONOMER, HPSH_02925, MetaCyc_GHHZ_587_MONOMER, HPSH_07875, MetaCyc_GHHZ_1569_MONOMER, HPSH_04840, HPSH_06400, MetaCyc_GHHZ_964_MONOMER, MetaCyc_GHHZ_1279_MONOMER, HPSH_01890, MetaCyc_GHHZ_377_MONOMER, HPSH_01385, HPSH_03970, MetaCyc_GHHZ_276_MONOMER, MetaCyc_GHHZ_789_MONOMER, HPSH_02255, MetaCyc_GHHZ_451_MONOMER, HPSH_06515, MetaCyc_GHHZ_1301_MONOMER, HPSH_06280, HPSH_02930, HPSH_06195, HPSH_06690, HPSH_01015, MetaCyc_GHHZ_203_MONOMER, HPSH_05555, HPSH_01805, MetaCyc_GHHZ_360_MONOMER, HPSH_04900, HPSH_02680, HPSH_06005, MetaCyc_GHHZ_538_MONOMER, MetaCyc_GHHZ_1193_MONOMER, MetaCyc_GHHZ_1103_MONOMER, HPSH_02205, HPSH_03280, HPSH_04415, HPSH_06365, HPSH_06460, HPSH_07475, HPSH_07530, HPSH_07970, HPSH_02485, MetaCyc_GHHZ_498_MONOMER, HPSH_07550, HPSH_06105, MetaCyc_GHHZ_1507_MONOMER, HPSH_00025, MetaCyc_GHHZ_5_MONOMER, HPSH_00520